One subsystem of Path2Models BMID000000142501, a genome-scale metabolic model of Chlamydia trachomatis serovar G (strain G/11074): 3 reactions and 5 genes.
The model assigns no subsystems; reactions are grouped by the KEGG pathway of their KEGG reaction, so a group may be only a fragment of its pathway. Arrows are two-way because the pipeline did not curate directions.

1. L-cysteine:[ThiI] sulfurtransferase, EC 2.8.1.7
   L-cysteine zwitterion + [Enzyme]-cysteine <=> L-alanine zwitterion + [Enzyme]-S-sulfanylcysteine  (intracellular)
   Genes: G11074_01325 or G11074_03635 or G11074_03810

2. 1-Deoxy-D-xylulose-5-phosphate pyruvate-lyase (carboxylating), EC 2.2.1.7
   H(+) + pyruvate + D-glyceraldehyde 3-phosphate <=> CO(2) + 1-deoxy-D-xylulose 5-phosphate(2-)  (intracellular)
   Genes: G11074_01700 or MetaCyc_GJU4_350_MONOMER

3. 2-(2-carboxy-4-methylthiazol-5-yl)ethyl phosphate isomerase, EC 5.3.99.10
   2-(2-carboxy-4-methylthiazol-5-yl)ethyl phosphate <=> (R,Z)- 2-(2-carboxy-4-methylthiazol-5(2H)-ylidene)ethyl phosphate  (intracellular)

Genes: G11074_01325, G11074_03635, G11074_03810, G11074_01700, MetaCyc_GJU4_350_MONOMER

Subsystem: Thiamine metabolism